# Fatty acid metabolism - Clostridium sp. BNL1100
KEGG pathway clb01212
Organism: Clostridium sp. BNL1100 (Prokaryotes > Bacteria > Clostridia > Clostridium)
Projected from a reference pathway through KEGG orthologs, so not all of it need apply to this organism.
Class: Pathway map

## Fatty acid biosynthesis, elongation (module M00083, complete in this genome)
Step 1: Acetyl-[acyl-carrier protein] + Malonyl-[acyl-carrier protein] => Acetoacetyl-[acp]. Acetyl-[acyl-carrier protein] + Malonyl-[acyl-carrier protein] <=> Acetoacetyl-[acp] + CO2 + Acyl-carrier protein (R04355, EC 2.3.1.179). Catalysed by 3-oxoacyl-[acyl-carrier-protein] synthase II: Clo1100_0479, Clo1100_1765.
Step 2: Acetoacetyl-[acp] => (3R)-3-Hydroxybutanoyl-[acyl-carrier protein]. (3R)-3-Hydroxybutanoyl-[acyl-carrier protein] + NADP+ <=> Acetoacetyl-[acp] + NADPH + H+ (R04533, EC 1.1.1.100). Catalysed by 3-oxoacyl-[acyl-carrier protein] reductase: Clo1100_1763, Clo1100_2491, Clo1100_2930.
Step 3: (3R)-3-Hydroxybutanoyl-[acyl-carrier protein] => But-2-enoyl-[acyl-carrier protein]. (3R)-3-Hydroxybutanoyl-[acyl-carrier protein] <=> But-2-enoyl-[acyl-carrier protein] + H2O (R04428, EC 4.2.1.59). Catalysed by 3-hydroxyacyl-[acyl-carrier-protein] dehydratase: Clo1100_2928, Clo1100_3818.
Step 4: But-2-enoyl-[acyl-carrier protein] => Butyryl-[acp]. Butyryl-[acp] + NAD+ <=> But-2-enoyl-[acyl-carrier protein] + NADH + H+ (R04429, EC 1.3.1.9). Catalysed by enoyl-[acyl-carrier protein] reductase / trans-2-enoyl-CoA reductase (NAD+): Clo1100_2717.
Step 5: Butyryl-[acp] + Malonyl-[acyl-carrier protein] => 3-Oxohexanoyl-[acp]. Butyryl-[acp] + Malonyl-[acyl-carrier protein] <=> 3-Oxohexanoyl-[acp] + CO2 + Acyl-carrier protein (R04952, EC 2.3.1.179). Catalysed by 3-oxoacyl-[acyl-carrier-protein] synthase II: Clo1100_0479, Clo1100_1765.
Step 6: 3-Oxohexanoyl-[acp] => (3R)-3-Hydroxyhexanoyl-[acyl-carrier protein]. (3R)-3-Hydroxyhexanoyl-[acyl-carrier protein] + NADP+ <=> 3-Oxohexanoyl-[acp] + NADPH + H+ (R04953, EC 1.1.1.100). Catalysed by 3-oxoacyl-[acyl-carrier protein] reductase: Clo1100_1763, Clo1100_2491, Clo1100_2930.
Step 7: (3R)-3-Hydroxyhexanoyl-[acyl-carrier protein] => trans-Hex-2-enoyl-[acp]. (3R)-3-Hydroxyhexanoyl-[acyl-carrier protein] <=> trans-Hex-2-enoyl-[acp] + H2O (R04954, EC 4.2.1.59). Catalysed by 3-hydroxyacyl-[acyl-carrier-protein] dehydratase: Clo1100_2928, Clo1100_3818.
Step 8: trans-Hex-2-enoyl-[acp] => Hexanoyl-[acp]. Hexanoyl-[acp] + NAD+ <=> trans-Hex-2-enoyl-[acp] + NADH + H+ (R04955, EC 1.3.1.9). Catalysed by enoyl-[acyl-carrier protein] reductase / trans-2-enoyl-CoA reductase (NAD+): Clo1100_2717.
Step 9: Hexanoyl-[acp] + Malonyl-[acyl-carrier protein] => 3-Oxooctanoyl-[acp]. Hexanoyl-[acp] + Malonyl-[acyl-carrier protein] <=> 3-Oxooctanoyl-[acp] + CO2 + Acyl-carrier protein (R04957, EC 2.3.1.179). Catalysed by 3-oxoacyl-[acyl-carrier-protein] synthase II: Clo1100_0479, Clo1100_1765.
Step 10: 3-Oxooctanoyl-[acp] => (3R)-3-Hydroxyoctanoyl-[acyl-carrier protein]. (3R)-3-Hydroxyoctanoyl-[acyl-carrier protein] + NADP+ <=> 3-Oxooctanoyl-[acp] + NADPH + H+ (R04536, EC 1.1.1.100). Catalysed by 3-oxoacyl-[acyl-carrier protein] reductase: Clo1100_1763, Clo1100_2491, Clo1100_2930.
Step 11: (3R)-3-Hydroxyoctanoyl-[acyl-carrier protein] => trans-Oct-2-enoyl-[acp]. (3R)-3-Hydroxyoctanoyl-[acyl-carrier protein] <=> trans-Oct-2-enoyl-[acp] + H2O (R04537, EC 4.2.1.59). Catalysed by 3-hydroxyacyl-[acyl-carrier-protein] dehydratase: Clo1100_2928, Clo1100_3818.
Step 12: trans-Oct-2-enoyl-[acp] => Octanoyl-[acp]. Octanoyl-[acp] + NAD+ <=> trans-Oct-2-enoyl-[acp] + NADH + H+ (R04958, EC 1.3.1.9). Catalysed by enoyl-[acyl-carrier protein] reductase / trans-2-enoyl-CoA reductase (NAD+): Clo1100_2717.
Step 13: Octanoyl-[acp] + Malonyl-[acyl-carrier protein] => 3-Oxodecanoyl-[acp]. Octanoyl-[acp] + Malonyl-[acyl-carrier protein] <=> 3-Oxodecanoyl-[acp] + CO2 + Acyl-carrier protein (R04960, EC 2.3.1.179). Catalysed by 3-oxoacyl-[acyl-carrier-protein] synthase II: Clo1100_0479, Clo1100_1765.
Step 14: 3-Oxodecanoyl-[acp] => (3R)-3-Hydroxydecanoyl-[acyl-carrier protein]. (3R)-3-Hydroxydecanoyl-[acyl-carrier protein] + NADP+ <=> 3-Oxodecanoyl-[acp] + NADPH (R04534, EC 1.1.1.100). Catalysed by 3-oxoacyl-[acyl-carrier protein] reductase: Clo1100_1763, Clo1100_2491, Clo1100_2930.
Step 15: (3R)-3-Hydroxydecanoyl-[acyl-carrier protein] => trans-Dec-2-enoyl-[acp]. (3R)-3-Hydroxydecanoyl-[acyl-carrier protein] <=> trans-Dec-2-enoyl-[acp] + H2O (R04535, EC 4.2.1.59). Catalysed by 3-hydroxyacyl-[acyl-carrier-protein] dehydratase: Clo1100_2928, Clo1100_3818.
Step 16: trans-Dec-2-enoyl-[acp] => Decanoyl-[acp]. Decanoyl-[acp] + NAD+ <=> trans-Dec-2-enoyl-[acp] + NADH + H+ (R04961, EC 1.3.1.9). Catalysed by enoyl-[acyl-carrier protein] reductase / trans-2-enoyl-CoA reductase (NAD+): Clo1100_2717.
Step 17: Decanoyl-[acp] + Malonyl-[acyl-carrier protein] => 3-Oxododecanoyl-[acp]. Decanoyl-[acp] + Malonyl-[acyl-carrier protein] <=> 3-Oxododecanoyl-[acp] + CO2 + Acyl-carrier protein (R04963, EC 2.3.1.179). Catalysed by 3-oxoacyl-[acyl-carrier-protein] synthase II: Clo1100_0479, Clo1100_1765.
Step 18: 3-Oxododecanoyl-[acp] => (3R)-3-Hydroxydodecanoyl-[acyl-carrier protein]. (3R)-3-Hydroxydodecanoyl-[acyl-carrier protein] + NADP+ <=> 3-Oxododecanoyl-[acp] + NADPH + H+ (R04964, EC 1.1.1.100). Catalysed by 3-oxoacyl-[acyl-carrier protein] reductase: Clo1100_1763, Clo1100_2491, Clo1100_2930.
Step 19: (3R)-3-Hydroxydodecanoyl-[acyl-carrier protein] => trans-Dodec-2-enoyl-[acp]. (3R)-3-Hydroxydodecanoyl-[acyl-carrier protein] <=> trans-Dodec-2-enoyl-[acp] + H2O (R04965, EC 4.2.1.59). Catalysed by 3-hydroxyacyl-[acyl-carrier-protein] dehydratase: Clo1100_2928, Clo1100_3818.
Step 20: trans-Dodec-2-enoyl-[acp] => Dodecanoyl-[acyl-carrier protein]. Dodecanoyl-[acyl-carrier protein] + NAD+ <=> trans-Dodec-2-enoyl-[acp] + NADH + H+ (R04724, EC 1.3.1.9). Catalysed by enoyl-[acyl-carrier protein] reductase / trans-2-enoyl-CoA reductase (NAD+): Clo1100_2717.
Step 21: Dodecanoyl-[acyl-carrier protein] + Malonyl-[acyl-carrier protein] => 3-Oxotetradecanoyl-[acp]. Dodecanoyl-[acyl-carrier protein] + Malonyl-[acyl-carrier protein] <=> 3-Oxotetradecanoyl-[acp] + CO2 + Acyl-carrier protein (R04726, EC 2.3.1.179). Catalysed by 3-oxoacyl-[acyl-carrier-protein] synthase II: Clo1100_0479, Clo1100_1765.
Step 22: 3-Oxotetradecanoyl-[acp] => (3R)-3-Hydroxytetradecanoyl-[acyl-carrier protein]. (3R)-3-Hydroxytetradecanoyl-[acyl-carrier protein] + NADP+ <=> 3-Oxotetradecanoyl-[acp] + NADPH + H+ (R04566, EC 1.1.1.100). Catalysed by 3-oxoacyl-[acyl-carrier protein] reductase: Clo1100_1763, Clo1100_2491, Clo1100_2930.
Step 23: (3R)-3-Hydroxytetradecanoyl-[acyl-carrier protein] => trans-Tetradec-2-enoyl-[acp]. (3R)-3-Hydroxytetradecanoyl-[acyl-carrier protein] <=> trans-Tetradec-2-enoyl-[acp] + H2O (R04568, EC 4.2.1.59). Catalysed by 3-hydroxyacyl-[acyl-carrier-protein] dehydratase: Clo1100_2928, Clo1100_3818.
Step 24: trans-Tetradec-2-enoyl-[acp] => Tetradecanoyl-[acp]. Tetradecanoyl-[acp] + NAD+ <=> trans-Tetradec-2-enoyl-[acp] + NADH + H+ (R04966, EC 1.3.1.9). Catalysed by enoyl-[acyl-carrier protein] reductase / trans-2-enoyl-CoA reductase (NAD+): Clo1100_2717.
Step 25: Tetradecanoyl-[acp] + Malonyl-[acyl-carrier protein] => 3-Oxohexadecanoyl-[acp]. Tetradecanoyl-[acp] + Malonyl-[acyl-carrier protein] <=> 3-Oxohexadecanoyl-[acp] + CO2 + Acyl-carrier protein (R04968, EC 2.3.1.179). Catalysed by 3-oxoacyl-[acyl-carrier-protein] synthase II: Clo1100_0479, Clo1100_1765.
Step 26: 3-Oxohexadecanoyl-[acp] => (3R)-3-Hydroxypalmitoyl-[acyl-carrier protein]. (3R)-3-Hydroxypalmitoyl-[acyl-carrier protein] + NADP+ <=> 3-Oxohexadecanoyl-[acp] + NADPH + H+ (R04543, EC 1.1.1.100). Catalysed by 3-oxoacyl-[acyl-carrier protein] reductase: Clo1100_1763, Clo1100_2491, Clo1100_2930.
Step 27: (3R)-3-Hydroxypalmitoyl-[acyl-carrier protein] => trans-Hexadec-2-enoyl-[acp]. (3R)-3-Hydroxypalmitoyl-[acyl-carrier protein] <=> trans-Hexadec-2-enoyl-[acp] + H2O (R04544, EC 4.2.1.59). Catalysed by 3-hydroxyacyl-[acyl-carrier-protein] dehydratase: Clo1100_2928, Clo1100_3818.
Step 28: trans-Hexadec-2-enoyl-[acp] => Hexadecanoyl-[acp]. Hexadecanoyl-[acp] + NAD+ <=> trans-Hexadec-2-enoyl-[acp] + NADH + H+ (R04969, EC 1.3.1.9). Catalysed by enoyl-[acyl-carrier protein] reductase / trans-2-enoyl-CoA reductase (NAD+): Clo1100_2717.

## Fatty acid biosynthesis, initiation (module M00082, partly present)
Step 1: Acetyl-CoA => Malonyl-CoA. Reaction R00742. No gene is listed for this step.
Step 2: Malonyl-CoA => Malonyl-[acyl-carrier protein]. Malonyl-CoA + Acyl-carrier protein <=> CoA + Malonyl-[acyl-carrier protein] (R01626, EC 2.3.1.39). Catalysed by [acyl-carrier-protein] S-malonyltransferase: Clo1100_0475, Clo1100_0478, Clo1100_0886, Clo1100_0893, Clo1100_1762, Clo1100_2779, Clo1100_2931.
Step 3: From the substrate of step 1: Acetyl-CoA => Acetyl-[acyl-carrier protein]. Reaction R01624. No gene is listed for this step.
Step 4: Acetyl-[acyl-carrier protein] + Malonyl-[acyl-carrier protein] => Acetoacetyl-[acp]. Reaction R04355 (Clo1100_0479, Clo1100_1765), as in step 1 of module M00083.
  Alternative to steps 3-4: Acetyl-CoA + Malonyl-[acyl-carrier protein] => Acetoacetyl-[acp]. Acetyl-CoA + Malonyl-[acyl-carrier protein] <=> Acetoacetyl-[acp] + CoA + CO2 (R10707, EC 2.3.1.180). Catalysed by 3-oxoacyl-[acyl-carrier-protein] synthase III: Clo1100_0862, Clo1100_1761, Clo1100_3632, Clo1100_3634.

## Further reactions
  Hexadecanoic acid => Palmitoyl-CoA. ATP + Hexadecanoic acid + CoA <=> AMP + Palmitoyl-CoA + Diphosphate (R01280, EC 6.2.1.3). Catalysed by long-chain-fatty-acid---CoA ligase: Clo1100_0740, Clo1100_1054, Clo1100_3164, Clo1100_3178, Clo1100_3210, Clo1100_3274.
  Hexadecanoyl-[acp] => 3-Oxostearoyl-[acp]. Hexadecanoyl-[acp] + Malonyl-[acyl-carrier protein] <=> 3-Oxostearoyl-[acp] + Acyl-carrier protein + CO2 (R07762, EC 2.3.1.179). Catalysed by 3-oxoacyl-[acyl-carrier-protein] synthase II: Clo1100_0479, Clo1100_1765.
  3-Oxostearoyl-[acp] => (3R)-3-Hydroxyoctadecanoyl-[acyl-carrier protein]. 3-Oxostearoyl-[acp] + NADPH + H+ <=> (3R)-3-Hydroxyoctadecanoyl-[acyl-carrier protein] + NADP+ (R07763, EC 1.1.1.100). Catalysed by 3-oxoacyl-[acyl-carrier protein] reductase: Clo1100_1763, Clo1100_2491, Clo1100_2930.
  (3R)-3-Hydroxyoctadecanoyl-[acyl-carrier protein] => (2E)-Octadecenoyl-[acp]. (3R)-3-Hydroxyoctadecanoyl-[acyl-carrier protein] <=> (2E)-Octadecenoyl-[acp] + H2O (R07764, EC 2.3.1.-, 4.2.1.-). Catalysed by 3-hydroxyacyl-[acyl-carrier-protein] dehydratase: Clo1100_2928, Clo1100_3818.

## Modules complete in this genome
  beta-Oxidation, acyl-CoA synthesis (M00086)
  Fatty acid biosynthesis, elongation (M00083)
